One subsystem of NL_bin_36_pep (JianfengLiu1/Biohydrogen_GEMs_iMeta), a genome-scale metabolic model of an organism or community that the file does not name: 3 reactions and 2 genes.
The model file names no subsystems; reactions are grouped by the subsystem or pathway that their identifiers have in BiGG, VMH, KEGG or MetaCyc, so a group may be only a fragment of its pathway.

reaction | equation | compartment | EC | gene rule | PMID
Nicotinate-mononucleotide adenylyltransferase | ATP + Deamino-NAD+ + L-Glutamine + H2O → AMP + L-Glutamate + H+ + NAD+ + Diphosphate | cytosol | 6.3.5.1 | NL_bin_36_GM000176 | -
Nicotinamide ribonucleotide phosphohydrolase | H2O + NMN → Phosphate + N Ribosylnicotinamide | cytosol | 3.1.3.-, 3.1.3.5 | NL_bin_36_GM000178 | -
5'-nucleotidase | H2O + Nicotinate D-ribonucleotide → Nicotinate D-ribonucleoside + Phosphate | cytosol | 3.1.3.-, 3.1.3.5 | NL_bin_36_GM000178 | -

Subsystem: NAD Metabolism